AGORA2 Megasphaera nov ERR1022370: Tyrosine metabolism
Organism: Megasphaera nov ERR1022370
5 reactions and 13 genes.
Reactions are grouped by the subsystem they have in other AGORA2 strains.

- 3-Hydroxyphenylacetate + H+ + NADH + O2 => (3,4-dihydroxyphenyl)acetate + H2O + NAD+ in the cytoplasm. 3-Hydroxyphenylacetate,NADH:oxygen oxidoreductase (3-hydroxylating) (EC 1.14.13.3), encoded by ERR1022370.contigs.RAST.CDS.2469.
- 4-hydroxyphenylacetate + H+ + NADH + O2 => (3,4-dihydroxyphenyl)acetate + H2O + NAD+ in the cytoplasm. 4-hydroxyphenylacetate,nadh[c]:oxygen oxidoreductase (3-hydroxylating) (EC 1.14.13.3), encoded by ERR1022370.contigs.RAST.CDS.2469.
- NAD+ + Prephenate => 3-(4-hydroxyphenyl)pyruvate + CO2 + NADH in the cytoplasm. prephenate dehydrogenase (EC 1.3.1.12), encoded by ERR1022370.contigs.RAST.CDS.620.
- 2-Oxoglutarate + L-tyrosine <=> 3-(4-hydroxyphenyl)pyruvate + L-glutamate in the cytoplasm. Tyrosine Transaminase (EC 2.6.1.1, 2.6.1.5, 2.6.1.57, 2.6.1.9), encoded by ERR1022370.contigs.RAST.CDS.1686 or ERR1022370.contigs.RAST.CDS.225 or ERR1022370.contigs.RAST.CDS.868 or ERR1022370.contigs.RAST.CDS.2106 or ERR1022370.contigs.RAST.CDS.1880 or ERR1022370.contigs.RAST.CDS.2193 or ERR1022370.contigs.RAST.CDS.1281 or ERR1022370.contigs.RAST.CDS.1048 or ERR1022370.contigs.RAST.CDS.264 or ERR1022370.contigs.RAST.CDS.264 or ERR1022370.contigs.RAST.CDS.1880 or ERR1022370.contigs.RAST.CDS.868 or (unknown gene and (ERR1022370.contigs.RAST.CDS.2086 or ERR1022370.contigs.RAST.CDS.1128)).
- NADP+ + Prephenate => 3-(4-hydroxyphenyl)pyruvate + CO2 + NADPH in the cytoplasm. PrephenateNADP+ oxidoreductase(decarboxylating) (EC 1.3.1.13), encoded by ERR1022370.contigs.RAST.CDS.620.